A KEGG organism pathway
Organism: Escherichia coli O18:K1:H7 UTI89 (UPEC) (Prokaryotes > Bacteria > Enterobacteria > Escherichia)
Derived from the reference map by orthology, which does not show that the pathway is active here.

Reaction sequence 1:
1. GTP => 2,5-Diamino-6-(5-phospho-D-ribosylamino)pyrimidin-4(3H)-one. GTP + 4 H2O <=> Formate + 2,5-Diamino-6-(5-phospho-D-ribosylamino)pyrimidin-4(3H)-one + 2 Orthophosphate (R00425, EC 3.5.4.25). Catalysed by GTP cyclohydrolase II: ribA (UTI89_C1548).
2. 2,5-Diamino-6-(5-phospho-D-ribosylamino)pyrimidin-4(3H)-one => 5-Amino-6-(5'-phosphoribosylamino)uracil. 2,5-Diamino-6-(5-phospho-D-ribosylamino)pyrimidin-4(3H)-one + H2O <=> 5-Amino-6-(5'-phosphoribosylamino)uracil + Ammonia (R03459, EC 3.5.4.26). Catalysed by diaminohydroxyphosphoribosylaminopyrimidine deaminase / 5-amino-6-(5-phosphoribosylamino)uracil reductase: ribD (UTI89_C0436).
3. 5-Amino-6-(5'-phosphoribosylamino)uracil => 5-Amino-6-(5'-phospho-D-ribitylamino)uracil. 5-Amino-6-(5'-phospho-D-ribitylamino)uracil + NADP+ <=> 5-Amino-6-(5'-phosphoribosylamino)uracil + NADPH + H+ (R03458, EC 1.1.1.193). Catalysed by diaminohydroxyphosphoribosylaminopyrimidine deaminase / 5-amino-6-(5-phosphoribosylamino)uracil reductase: ribD.
4. 5-Amino-6-(5'-phospho-D-ribitylamino)uracil => 5-Amino-6-(1-D-ribitylamino)uracil. 5-Amino-6-(5'-phospho-D-ribitylamino)uracil + H2O <=> 5-Amino-6-(1-D-ribitylamino)uracil + Orthophosphate (R07280, EC 3.1.3.104). Catalysed by FMN hydrolase / 5-amino-6-(5-phospho-D-ribitylamino)uracil phosphatase: ybjI (UTI89_C0847); FMN hydrolase / 5-amino-6-(5-phospho-D-ribitylamino)uracil phosphatase: yigB (UTI89_C4375).
5. New starting compound: D-Ribulose 5-phosphate => L-3,4-Dihydroxybutan-2-one 4-phosphate. D-Ribulose 5-phosphate <=> L-3,4-Dihydroxybutan-2-one 4-phosphate + Formate (R07281, EC 4.1.99.12). Catalysed by 3,4-dihydroxy 2-butanone 4-phosphate synthase: ribB (UTI89_C3483).
6. 5-Amino-6-(1-D-ribitylamino)uracil + L-3,4-Dihydroxybutan-2-one 4-phosphate => 6,7-Dimethyl-8-(D-ribityl)lumazine. 5-Amino-6-(1-D-ribitylamino)uracil + L-3,4-Dihydroxybutan-2-one 4-phosphate <=> 6,7-Dimethyl-8-(D-ribityl)lumazine + 2 H2O + Orthophosphate (R04457, EC 2.5.1.78). Catalysed by 6,7-dimethyl-8-ribityllumazine synthase: ribH (UTI89_C0437).
7. 6,7-Dimethyl-8-(D-ribityl)lumazine => Riboflavin. 2 6,7-Dimethyl-8-(D-ribityl)lumazine <=> Riboflavin + 5-Amino-6-(1-D-ribitylamino)uracil (R00066, EC 2.5.1.9). Catalysed by riboflavin synthase: ribC (UTI89_C1853).
8. Riboflavin => FMN. ATP + Riboflavin <=> ADP + FMN (R00549, EC 2.7.1.26). Catalysed by riboflavin kinase / FMN adenylyltransferase: ribF (UTI89_C0027).
9. FMN => FAD. ATP + FMN <=> Diphosphate + FAD (R00161, EC 2.7.7.2). Catalysed by riboflavin kinase / FMN adenylyltransferase: ribF.

Further reactions:
FMN => Riboflavin. FMN + H2O <=> Riboflavin + Orthophosphate (R00548, EC 3.1.3.102, 3.1.3.2). Catalysed by 4-phytase / acid phosphatase: appA (UTI89_C1049); acid phosphatase (class B): aphA (UTI89_C4641); FMN hydrolase / 5-amino-6-(5-phospho-D-ribitylamino)uracil phosphatase: ybjI; FMN hydrolase / 5-amino-6-(5-phospho-D-ribitylamino)uracil phosphatase: yigB.
Riboflavin => Reduced riboflavin. Reduced riboflavin + NADP+ <=> Riboflavin + NADPH + H+ (R05707, EC 1.5.1.41). Catalysed by NAD(P)H-flavin reductase: fre (UTI89_C4429).
FMN => Reduced FMN. Reduced FMN + NAD+ <=> FMN + NADH + H+ (R05705, EC 1.5.1.41). Catalysed by NAD(P)H-flavin reductase: fre.
Dimethylallyl phosphate + Reduced FMN => Prenylated FMNH2. Dimethylallyl phosphate + Reduced FMN <=> Prenylated FMNH2 + Orthophosphate (R11225, EC 2.5.1.129). Catalysed by flavin prenyltransferase: ubiX (UTI89_C2595).
FMN => Reduced FMN. Reduced FMN + NADP+ <=> FMN + NADPH + H+ (R05706, EC 1.5.1.38). Catalysed by FMN reductase: ycbP (UTI89_C1009).
Riboflavin => Reduced riboflavin. Reduced riboflavin + NAD+ <=> Riboflavin + NADH + H+ (R09750, EC 1.5.1.41). Catalysed by NAD(P)H-flavin reductase: fre.
Dimethylallyl diphosphate => Dimethylallyl phosphate. Dimethylallyl diphosphate + H2O <=> Dimethylallyl phosphate + Orthophosphate (R12896, EC 3.6.1.-). Catalysed by ADP-ribose diphosphatase: yqiE (UTI89_C3468); phosphatase NudJ: ymfB (UTI89_C1263).
Prenol => Dimethylallyl phosphate. Prenol + ATP <=> Dimethylallyl phosphate + ADP (R12897, EC 2.7.1.-). Catalysed by hydroxyethylthiazole kinase: thiM (UTI89_C2378).

The pathway described above: Riboflavin metabolism - Escherichia coli O18:K1:H7 UTI89 (UPEC)
KEGG pathway eci00740
Class: Metabolism > Metabolism of cofactors and vitamins

Modules complete in this genome:
Riboflavin biosynthesis, plants and bacteria, GTP => riboflavin/FMN/FAD (M00125)
